One subsystem of BiGGr 562_53992, a genome-scale metabolic model of Escherichia coli (genome 562.53992): 4 reactions and 6 genes.
The model file names no subsystems; reactions are grouped by the subsystem or pathway that their identifiers have in BiGG, VMH, KEGG or MetaCyc, so a group may be only a fragment of its pathway.

1. glutaminase, EC 1.4.1.13, 1.4.7.1, 3.5.1.2
   L-glutamine + H2O -> L-glutamate(1-) + ammonium  (periplasm)
   Genes: MKKCJAIF_01087

2. Glutamate Decarboxylase, EC 4.1.1.15
   L-glutamate(1-) + hydron -> gamma-aminobutyric acid + CO2  (cytosol)
   Genes: MKKCJAIF_01662 or MKKCJAIF_04544

3. glutamate synthase (NADPH), EC 1.4.1.13
   2-oxoglutarate(2-) + L-glutamine + hydron + NADPH(4-) -> 2 L-glutamate(1-) + NADP(3-)  (cytosol)
   Genes: MKKCJAIF_01338 and MKKCJAIF_01337

4. glutamine synthetase, EC 6.3.1.2
   ATP(4-) + L-glutamate(1-) + ammonium -> ADP(3-) + L-glutamine + hydron + phosphate  (cytosol)
   Genes: MKKCJAIF_02073

Genes: MKKCJAIF_01662, MKKCJAIF_04544, MKKCJAIF_01087, MKKCJAIF_01338, MKKCJAIF_01337, MKKCJAIF_02073

Subsystem: Glutamate metabolism